# Cationic antimicrobial peptide (CAMP) resistance - Bdellovibrio sp. ZAP7
KEGG pathway bdz01503
Organism: Bdellovibrio sp. ZAP7 (Prokaryotes > Bacteria > Bdellovibrionota > Bdellovibrio)
Genes are placed on KEGG's reference pathway by orthology. The organism may not use every step.
Class: Human Diseases > Drug resistance: antimicrobial

Cationic antimicrobial peptides (CAMPs) play an important role in host defense against microbial infection and are key components of the innate immune response. These are found among all classes of life ranging from prokaryotes to humans. In addition to the natural peptides, thousands of synthetic variants have been produced. CAMPs weaken the integrity of the bacterial inner and outer membranes and subsequently kill bacterial cells. On the other hand, bacteria have developed a number of mechanisms against CAMPs. These resistance mechanisms include decreased affinity to CAMPs by substitution of anionic cell surface constituents with cationic molecules; biosynthesis and crosslinking of cell envelope components; external trapping mechanisms that bind or neutralize the CAMPs by direct secretion of proteins, or the release of CAMPs binding molecules from the host cell surface; membrane efflux pumps; and production of peptidases.

[Interactions and regulation (reference wiring, genes placed by orthology)]
* Key: -> activation, -| inhibition, => induced expression, =| repressed expression, --- binding, -+- dissociation, ..> indirect effect, -/- lost interaction, ... state change.
* DOM22_15745 [acrA] --- DOM22_15300 [acrB]/DOM22_15750 [acrB]
* the complex of DOM22_15745 [acrA] + DOM22_15300 [acrB]/DOM22_15750 [acrB] --- DOM22_06925 [tolC] group (DOM22_06925 [tolC], DOM22_05555 [tolC], DOM22_05420 [tolC], DOM22_17110 [tolC])
* DOM22_07970 [lpxA] -> KDO2-lipid A

[Genes]
* DOM22_06380: N-acetylmuramoyl-L-alanine amidase [K01448; EC 3.5.1.28]
* DOM22_05765: serine protease MucD [K04771; EC 3.4.21.107]
* DOM22_00815: peptidylprolyl isomerase [K03767; EC 5.2.1.8]
* DOM22_15745: efflux transporter periplasmic adaptor subunit [K03585]
* DOM22_15300: AcrB/AcrD/AcrF family protein [K18138]
* DOM22_15750: hydrophobe/amphiphile efflux-1 family RND transporter [K18138]
* DOM22_06925: TolC family protein [K12340]
* DOM22_05555: hypothetical protein [K12340]
* DOM22_05420: TolC family protein [K12340]
* DOM22_17110: TolC family protein [K12340]
* DOM22_07970: acyl-ACP--UDP-N-acetylglucosamine O-acyltransferase [K00677; EC 2.3.1.129]
